AGORA2 Streptococcus pneumoniae GA47688: Reactions with no subsystem
Organism: Streptococcus pneumoniae GA47688
4 reactions and 5 genes.

1. ATP synthase (four protons for one ATP), EC 3.6.3.14
   ADP [cytosol] + 4 H+ [extracellular space] + phosphate [cytosol] => ATP [cytosol] + H2O [cytosol] + 3 H+ [cytosol]
   Genes: SPAR103_RS09750 and SPAR103_RS09755 and unknown gene and SPAR103_RS09770 and unknown genes and SPAR103_RS09760 and SPAR103_RS09765

2. Trimethylamine N-oxide reductase (menaquinol 8), EC 1.6.6.9
   H+ + Menaquinol 8 + Trimethylamine N-oxide => H2O + Menaquinone 8 + trimethylamine  (cytosol)

3. bio1
   0.0079397 10-Formyltetrahydrofolate + 0.0079397 2-Demethylmenaquinone 8 + 0.0079397 5-Methyltetrahydrofolate + 0.0079397 acyl carrier protein + 0.0018061 Peptidoglycan polymer (n subunits) + 0.0079397 Adenosylcobalamin + 0.0018061 Anteisoheptadecanoyllipoteichoic acid (n=24), linked, unsubstituted + 0.0018061 Anteisoheptadecanoyllipoteichoic acid (n=24), linked, N-acetyl-D-glucosamine + 0.0018061 Anteisoheptadecanoyllipoteichoic acid (n=24), linked, D-alanine substituted + 0.0018061 Anteisoheptadecanoyllipoteichoic acid (n=24), linked, glucose substituted + 0.26756 L-alanine + 0.0079397 S-Adenosyl-L-methionine + 0.1934 L-arginine + 0.14833 L-asparagine + 0.14833 L-aspartate + 41.2914 ATP + 0.0079397 calcium(2+) + 0.0079397 Chloride + 0.0085871 cardiolipin (tetraoctadecanoyl, n-C18:0) + 0.0085871 cardiolipin (14-methyl-hexadecanoyl, anteiso-C17) + 0.0085871 cardiolipin (15-methyl-hexadecanoyl, iso-C17) + 0.0079397 CoA + 0.0079397 Co2+ + 0.026124 CTP + 0.0079397 Cu2+ + 0.056954 L-cysteine + 0.016153 dATP + 0.010724 dCTP + 0.010724 dGTP + DNA replication + 0.016153 dTTP + 0.0079397 FAD + 0.0079397 Fe2+ + 0.0079397 Fe3+ + 0.261 L-glutamine + 0.261 L-glutamate + 0.40933 Glycine + 0.0018061 glycerol teichoic acid (n=45), linked, unsubstituted + 0.0018061 glycerol teichoic acid (n=45), linked, D-ala substituted + 0.0018061 glycerol teichoic acid (n=45), linked, glucose substituted + 0.0079397 Reduced glutathione + 0.042403 GTP + 41.257 H+ + 0.081948 L-histidine + 0.0018061 Isoheptadecanoyllipoteichoic acid (n=24), linked, unsubstituted + 0.0018061 Isoheptadecanoyllipoteichoic acid (n=24), linked, N-acetyl-D-glucosamine + 0.0018061 Isoheptadecanoyllipoteichoic acid (n=24), linked, D-alanine substituted + 0.0018061 Isoheptadecanoyllipoteichoic acid (n=24), linked, glucose substituted + 0.27043 L-isoleucine + 0.0079397 potassium + 0.34746 L-leucine + 0.3237 L-lysine + 0.1135 L-methionine + 0.0079397 magnesium + 0.0079397 Mn2+ + 0.0079397 Menaquinone 8 + 0.0079397 NAD+ + 0.0079397 NADP+ + 0.0085871 phosphatidylethanolamine (dioctadecanoyl, n-C18:0) + 0.0085871 Phosphatidylethanolamine (14-methyl-hexadecanoyl, anteiso-C17) + 0.0085871 Phosphatidylethanolamine (15-methyl-hexadecanoyl, iso-C17) + 0.0085871 Phosphatidylglycerol (dioctadecanoyl, n-C18:0) + 0.0085871 Phosphatidylglycerol (14-methyl-hexadecanoyl, anteiso-C17) + 0.0085871 Phosphatidylglycerol (15-methyl-hexadecanoyl, iso-C17) + 0.17619 L-phenylalanine + 0.0079397 Protoheme + 0.16103 L-proline + Protein biosynthesis + 0.0079397 Putrescine + 0.0079397 Pyridoxal 5-phosphate + 0.0079397 Ubiquinone-8 + 0.0079397 Riboflavin + RNA transcription + 0.21675 L-serine + 0.0079397 Siroheme + 0.0079397 sulfate + 0.0079397 Spermidine + 0.0018061 Stearoyllipoteichoic acid (n=24), linked, unsubstituted + 0.0018061 Stearoyllipoteichoic acid (n=24), linked, N-acetyl-D-glucosamine + 0.0018061 Stearoyllipoteichoic acid (n=24), linked, D-alanine substituted + 0.0018061 Stearoyllipoteichoic acid (n=24), linked, glucose substituted + 0.0018061 minor teichoic acid (acetylgalactosamine glucose phosphate, n=30) + 0.0079397 5,6,7,8-Tetrahydrofolate + 0.0079397 Thiamine diphosphate + 0.18684 L-threonine + 0.054496 L-tryptophan + 0.11104 L-tyrosine + 0.0018061 Undecaprenyl diphosphate + 0.028225 UTP + 0.30772 L-valine + 0.0079397 Zinc => 0.0072242 Peptidoglycan polymer (n-1 subunits) + 41.257 ADP + 0.0079397 apoprotein + Produced biomass + 0.0079397 Cobinamide + 0.0079397 5,6-Dimethylbenzimidazole + 45.354 H2O + 41.2491 phosphate + 0.1849 Diphosphate  (cytosol)

4. Trimethylamine N-oxide reductase (demethylmenaquinol 8), EC 1.6.6.9
   2-Demethylmenaquinol 8 + H+ + Trimethylamine N-oxide => 2-Demethylmenaquinone 8 + H2O + trimethylamine  (cytosol)